Citrate cycle (TCA cycle) - Corynebacterium pseudotuberculosis 1002
KEGG pathway cpk00020
Organism: Corynebacterium pseudotuberculosis 1002 (Prokaryotes > Bacteria > Actinomycetota > Corynebacterium)
Derived from the reference map by orthology, which does not show that the pathway is active here.
Class: Metabolism > Carbohydrate metabolism

The citrate cycle (TCA cycle, Krebs cycle) is an important aerobic pathway for the final steps of the oxidation of carbohydrates and fatty acids. The cycle starts with acetyl-CoA, the activated form of acetate, derived from glycolysis and pyruvate oxidation for carbohydrates and from beta oxidation of fatty acids. The two-carbon acetyl group in acetyl-CoA is transferred to the four-carbon compound of oxaloacetate to form the six-carbon compound of citrate. In a series of reactions two carbons in citrate are oxidized to CO2 and the reaction pathway supplies NADH for use in the oxidative phosphorylation and other metabolic processes. The pathway also supplies important precursor metabolites including 2-oxoglutarate. At the end of the cycle the remaining four-carbon part is transformed back to oxaloacetate. According to the genome sequence data, many organisms seem to lack genes for the full cycle, but contain genes for specific segments.

## Citrate cycle (TCA cycle, Krebs cycle) (module M00009, complete in this genome)
1) Acetyl-CoA + Oxaloacetate <=> Citrate. Citrate + CoA <=> Acetyl-CoA + H2O + Oxaloacetate (R00351, EC 2.3.3.1). Catalysed by citrate synthase: CP1002_10090.
2) Citrate <=> Isocitrate. Citrate <=> cis-Aconitate + H2O (R01325, EC 4.2.1.3). Catalysed by aconitate hydratase: acnA (CP1002_07710). Then: Isocitrate <=> cis-Aconitate + H2O (R01900, EC 4.2.1.3). Catalysed by aconitate hydratase: acnA. Alternatively: Citrate <=> Isocitrate (R01324, EC 4.2.1.3). Catalysed by aconitate hydratase: acnA.
3) Isocitrate => 2-Oxoglutarate. Isocitrate + NADP+ <=> Oxalosuccinate + NADPH + H+ (R01899, EC 1.1.1.42). Catalysed by isocitrate dehydrogenase: CP1002_02320. Then: Oxalosuccinate <=> 2-Oxoglutarate + CO2 (R00268, EC 1.1.1.42). Catalysed by isocitrate dehydrogenase: CP1002_02320. Alternatively: Isocitrate + NADP+ <=> 2-Oxoglutarate + CO2 + NADPH + H+ (R00267, EC 1.1.1.42). Catalysed by isocitrate dehydrogenase: CP1002_02320.
4) 2-Oxoglutarate + Enzyme N6-(lipoyl)lysine => [Dihydrolipoyllysine-residue succinyltransferase] S-succinyldihydrolipoyllysine. 2-Oxoglutarate + Thiamin diphosphate <=> 3-Carboxy-1-hydroxypropyl-ThPP + CO2 (R00621, EC 1.2.4.2). Catalysed by multifunctional 2-oxoglutarate metabolism enzyme: CP1002_09125. Then: 3-Carboxy-1-hydroxypropyl-ThPP + Enzyme N6-(lipoyl)lysine <=> [Dihydrolipoyllysine-residue succinyltransferase] S-succinyldihydrolipoyllysine + Thiamin diphosphate (R03316, EC 1.2.4.2). Catalysed by multifunctional 2-oxoglutarate metabolism enzyme: CP1002_09125. Alternatively: 2-Oxoglutarate + Enzyme N6-(lipoyl)lysine <=> [Dihydrolipoyllysine-residue succinyltransferase] S-succinyldihydrolipoyllysine + CO2 (R01700, EC 1.2.4.2). Catalysed by multifunctional 2-oxoglutarate metabolism enzyme: CP1002_09125.
5) [Dihydrolipoyllysine-residue succinyltransferase] S-succinyldihydrolipoyllysine <=> Succinyl-CoA + Enzyme N6-(dihydrolipoyl)lysine. Succinyl-CoA + Enzyme N6-(dihydrolipoyl)lysine <=> CoA + [Dihydrolipoyllysine-residue succinyltransferase] S-succinyldihydrolipoyllysine (R02570, EC 2.3.1.61). Catalysed by multifunctional 2-oxoglutarate metabolism enzyme: CP1002_09125.
6) Enzyme N6-(dihydrolipoyl)lysine <=> Enzyme N6-(lipoyl)lysine. Enzyme N6-(dihydrolipoyl)lysine + NAD+ <=> Enzyme N6-(lipoyl)lysine + NADH + H+ (R07618, EC 1.8.1.4). Catalysed by dihydrolipoyl dehydrogenase: lpdA (CP1002_01235).
7) Succinyl-CoA <=> Succinate. Succinyl-CoA + Acetate <=> Acetyl-CoA + Succinate (R10343, EC 2.8.3.18). Catalysed by succinyl-CoA:acetate CoA-transferase: CP1002_04500.
8) Succinate <=> Fumarate. Quinone + Succinate <=> Hydroquinone + Fumarate (R02164, EC 1.3.5.1). Catalysed by succinate dehydrogenase flavoprotein subunit: CP1002_01250; succinate dehydrogenase iron-sulfur subunit: CP1002_01255; succinate dehydrogenase cytochrome b subunit: CP1002_01245.
9) Fumarate <=> (S)-Malate. (S)-Malate <=> Fumarate + H2O (R01082, EC 4.2.1.2). Catalysed by fumarate hydratase, class II: CP1002_09430.
10) (S)-Malate => Oxaloacetate. (S)-Malate + NAD+ <=> Oxaloacetate + NADH + H+ (R00342, EC 1.1.1.37). Catalysed by malate dehydrogenase: CP1002_05115. Alternatively: (S)-Malate + Quinone <=> Oxaloacetate + Hydroquinone (R00361, EC 1.1.5.4). Catalysed by malate dehydrogenase (quinone): mqo (CP1002_06615).

## Further reactions
* Pyruvate + Thiamin diphosphate => 2-(alpha-Hydroxyethyl)thiamine diphosphate. Pyruvate + Thiamin diphosphate <=> 2-(alpha-Hydroxyethyl)thiamine diphosphate + CO2 (R00014, EC 1.2.4.1). Catalysed by pyruvate dehydrogenase E1 component: aceE (CP1002_05595).
* 2-(alpha-Hydroxyethyl)thiamine diphosphate + Enzyme N6-(lipoyl)lysine <=> [Dihydrolipoyllysine-residue acetyltransferase] S-acetyldihydrolipoyllysine + Thiamin diphosphate (R03270, EC 1.2.4.1). Catalysed by pyruvate dehydrogenase E1 component: aceE.
* Oxaloacetate => Phosphoenolpyruvate. GTP + Oxaloacetate <=> GDP + Phosphoenolpyruvate + CO2 (R00431, EC 4.1.1.32). Catalysed by phosphoenolpyruvate carboxykinase (GTP): CP1002_03330.
* Oxaloacetate => Phosphoenolpyruvate. ITP + Oxaloacetate <=> IDP + Phosphoenolpyruvate + CO2 (R00726, EC 4.1.1.32). Catalysed by phosphoenolpyruvate carboxykinase (GTP): CP1002_03330.
* Pyruvate => Oxaloacetate. ATP + Pyruvate + HCO3- <=> ADP + Orthophosphate + Oxaloacetate (R00344, EC 6.4.1.1). Catalysed by pyruvate carboxylase: CP1002_02405.

## Modules complete in this genome
* Citrate cycle, first carbon oxidation, oxaloacetate => 2-oxoglutarate (M00010)
* Citrate cycle, second carbon oxidation, 2-oxoglutarate => oxaloacetate (M00011)
* Gluconeogenesis, oxaloacetate => fructose-6P (M00003)
* Citrate cycle (TCA cycle, Krebs cycle) (M00009)
